One subsystem of AGORA 1.03 Parabacteroides sp. D13, a genome-scale metabolic model of Parabacteroides sp. D13: 67 reactions and 33 genes.

1. 2,3-Cyclic UMP 3-nucleotidohydrolase
   2,3-cyclic UMP(1-) + Water => 3-UMP(2-) + proton  (cytosol)
   Genes: 563193.3.peg.2183 or 563193.3.peg.3409

2. 2,3-Cyclic CMP 3-nucleotidohydrolase
   2,3-Cyclic CMP + Water => 3-cmp + proton  (cytosol)
   Genes: 563193.3.peg.2183 or 563193.3.peg.3409

3. 2,3-Cyclic AMP 3-nucleotidohydrolase
   2,3-Cyclic AMP + Water => 3-AMP(2-) + proton  (cytosol)
   Genes: 563193.3.peg.2183 or 563193.3.peg.3409

4. 2,3-Cyclic GMP 3-nucleotidohydrolase
   2,3-Cyclic GMP + Water => 3-GMP + proton  (cytosol)
   Genes: 563193.3.peg.2183 or 563193.3.peg.3409

5. Adenylate Kinase, EC 2.7.4.3
   AMP + ATP <=> 2 ADP  (cytosol)
   Genes: 563193.3.peg.3277

6. Adentylate Kinase (GTP), EC 2.7.4.10, 2.7.4.4
   AMP + GTP <=> ADP + GDP  (cytosol)
   Genes: 563193.3.peg.3277

7. Adenylate Cyclase, EC 4.6.1.1
   ATP => 3,5-cyclic AMP(1-) + Diphosphate  (cytosol)
   Genes: 563193.3.peg.1640 and 563193.3.peg.1641

8. Adenylyl-Selenate Kinase, EC 2.7.1.25
   Adenylylselenate + ATP => 3-Phosphoadenylylselenate + ADP + proton  (cytosol)
   Genes: 563193.3.peg.1507

9. Adenylosuccinate Synthase, EC 6.3.4.4
   L-aspartate(1-) + GTP + IMP => N6-(1,2-Dicarboxyethyl)-AMP + GDP + 2 proton + hydrogenphosphate  (cytosol)
   Genes: 563193.3.peg.638

10. AMP nucleosidase, EC 3.2.2.4
   AMP + Water => Adenine + alpha-D-Ribose 5-phosphate  (cytosol)
   Genes: 563193.3.peg.1852

11. adenine deaminase, EC 3.5.4.2
   Adenine + Water + proton => Hypoxanthine + Ammonium  (cytosol)
   Genes: 563193.3.peg.762

12. Purine-Nucleoside Phosphorylase (Adenosine), EC 2.4.2.1
   Adenosine + hydrogenphosphate <=> Adenine + alpha-D-Ribose 1-phosphate  (cytosol)
   Genes: 563193.3.peg.1818 or 563193.3.peg.3045

13. Purine-Nucleoside Phosphorylase (Xanthosine), EC 2.4.2.-, 2.4.2.1
   hydrogenphosphate + xanthosine <=> alpha-D-Ribose 1-phosphate + Xanthine  (cytosol)
   Genes: 563193.3.peg.1818 or 563193.3.peg.3045

14. 3, 5-Bisphosphate Nucleotidase, EC 3.1.3.7, 3.1.3.97
   Water + adenosine 3,5-bismonophosphate(4-) => AMP + hydrogenphosphate  (cytosol)
   Genes: 563193.3.peg.1505

15. ATPcytidine 5-Phosphotransferase, EC 2.7.1.213, 2.7.1.48
   ATP + Cytidine => ADP + CMP + proton  (cytosol)
   Genes: 563193.3.peg.1055 or 563193.3.peg.1527

16. cytidine kinase (GTP), EC 2.7.1.213, 2.7.1.48
   Cytidine + GTP => CMP + GDP + proton  (cytosol)
   Genes: 563193.3.peg.1055 or 563193.3.peg.1527

17. Cytidylate Kinase (CMP), EC 2.7.4.14, 2.7.4.25
   ATP + CMP <=> ADP + CDP  (cytosol)
   Genes: 563193.3.peg.1278 or 563193.3.peg.596

18. adenylate kinase (CTP)
   AMP + CTP <=> ADP + CDP  (cytosol)
   Genes: 563193.3.peg.3277

19. Nucleoside-Diphosphate Kinase (ATP:CDP), EC 2.7.4.6
   ATP + CDP <=> ADP + CTP  (cytosol)
   Genes: 563193.3.peg.2672

20. ribonucleoside-triphosphate reductase (CTP), EC 1.17.4.2
   CTP + Reduced thioredoxin => dCTP + Water + Oxidized thioredoxin  (cytosol)
   Genes: 563193.3.peg.240

21. adenylate kinase (dCTP)
   AMP + dCTP <=> ADP + dCDP  (cytosol)
   Genes: 563193.3.peg.3277

22. Cytidylate Kinase (dCMP), EC 2.7.4.13, 2.7.4.14, 2.7.4.25
   ATP + dCMP <=> ADP + dCDP  (cytosol)
   Genes: 563193.3.peg.1278 or 563193.3.peg.596

23. Nucleoside-Diphosphate Kinase (ATP:dCDP), EC 2.7.4.6
   ATP + dCDP <=> ADP + dCTP  (cytosol)
   Genes: 563193.3.peg.2672

24. Deoxyguanylate Kinase (dGMP:ATP), EC 2.7.4.12, 2.7.4.13, 2.7.4.8
   ATP + dGMP <=> ADP + dGDP  (cytosol)
   Genes: 563193.3.peg.4353

25. adenylate kinase (dGTP)
   AMP + dGTP <=> ADP + dGDP  (cytosol)
   Genes: 563193.3.peg.3277

26. Nucleoside-Diphosphate Kinase (ATP:dGDP), EC 2.7.4.6
   ATP + dGDP <=> ADP + dGTP  (cytosol)
   Genes: 563193.3.peg.2672

27. Nucleoside triphosphate tripolyhydrolase, EC 3.1.5.1
   dGTP + Water => Deoxyguanosine + triphosphate(5-)  (cytosol)
   Genes: 563193.3.peg.195

28. adenylate kinase (Inorganic triphosphate), EC 2.7.4.3
   AMP + triphosphate(5-) <=> ADP + Diphosphate  (cytosol)
   Genes: 563193.3.peg.3277

29. Deoxyuridine Kinase (ATP:Deoxyuridine), EC 2.7.1.145, 2.7.1.21
   ATP + Deoxyuridine => ADP + dUMP + proton  (cytosol)
   Genes: 563193.3.peg.1462

30. Thymidylate Synthase, EC 2.1.1.45
   dUMP + 5,10-Methylenetetrahydrofolate => 7,8-Dihydrofolate + dTMP  (cytosol)
   Genes: 563193.3.peg.606

31. DTMP Kinase, EC 2.7.4.12, 2.7.4.13, 2.7.4.9
   ATP + dTMP => ADP + dTDP  (cytosol)

32. adenylate kinase (dTTP)
   AMP + dTTP <=> ADP + dTDP  (cytosol)
   Genes: 563193.3.peg.3277

33. Nucleoside-Diphosphate Kinase (ATP:dTDP), EC 2.7.4.6
   ATP + dTDP <=> ADP + dTTP  (cytosol)
   Genes: 563193.3.peg.2672

34. ATP:dUMP Phosphotransferase
   ATP + dUMP <=> ADP + dUDP  (cytosol)
   Genes: 563193.3.peg.188

35. adenylate kinase (dUTP)
   AMP + dUTP <=> ADP + dUDP  (cytosol)
   Genes: 563193.3.peg.3277

36. Nucleoside-Diphosphate Kinase (ATP:dUDP), EC 2.7.4.6
   ATP + dUDP <=> ADP + dUTP  (cytosol)
   Genes: 563193.3.peg.2672

37. Deoxyuridine Phosphorylase, EC 2.4.2.1, 2.4.2.2, 2.4.2.3
   Deoxyuridine + hydrogenphosphate <=> 2-Deoxy-D-ribose 1-phosphate + uracil  (cytosol)
   Genes: 563193.3.peg.1818 or 563193.3.peg.3045

38. IMP Dehydrogenase, EC 1.1.1.205
   Water + IMP + Nicotinamide adenine dinucleotide => proton + Nicotinamide adenine dinucleotide - reduced + Xanthosine 5-phosphate  (cytosol)
   Genes: 563193.3.peg.2805 or 563193.3.peg.4073

39. GMP Synthase, EC 6.3.5.2
   ATP + L-glutamine + Water + Xanthosine 5-phosphate => AMP + L-glutamate(1-) + GMP + 2 proton + Diphosphate  (cytosol)
   Genes: 563193.3.peg.2143 or 563193.3.peg.3376 or 563193.3.peg.3377

40. Guanylate Kinase (GMP:ATP), EC 2.7.4.8
   ATP + GMP <=> ADP + GDP  (cytosol)
   Genes: 563193.3.peg.4353

41. guanylate kinase (GMPdATP), EC 2.7.4.8
   dATP + GMP <=> dADP + GDP  (cytosol)
   Genes: 563193.3.peg.4353

42. adenylate kinase (dATP)
   AMP + dATP <=> ADP + dADP  (cytosol)
   Genes: 563193.3.peg.3277

43. Nucleoside-Diphosphate Kinase (ATP:dADP), EC 2.7.4.6
   ATP + dADP <=> ADP + dATP  (cytosol)
   Genes: 563193.3.peg.2672

44. ATP:AMP Phosphotransferase Ec:2.7.4.11
   ATP + dAMP(2-) <=> ADP + dADP  (cytosol)
   Genes: 563193.3.peg.3277

45. 5-Nucleotidase (GMP), EC 3.1.3.5
   GMP + Water => Guanosine + hydrogenphosphate  (cytosol)
   Genes: 563193.3.peg.2183 or 563193.3.peg.3409

46. Guanosine ribohydrolase, EC 3.2.2.1, 3.2.2.8
   Guanosine + Water => Guanine + D-ribose  (cytosol)
   Genes: 563193.3.peg.1234

47. 5-Nucleotidase (XMP), EC 3.1.3.5
   Water + Xanthosine 5-phosphate => hydrogenphosphate + xanthosine  (cytosol)
   Genes: 563193.3.peg.2183 or 563193.3.peg.3409

48. Xanthosine hydrolase, EC 3.2.2.1
   Water + xanthosine => D-ribose + Xanthine  (cytosol)
   Genes: 563193.3.peg.1234

49. Inosine hydrolase, EC 3.2.2.1, 3.2.2.2, 3.2.2.8
   Water + Inosine => Hypoxanthine + D-ribose  (cytosol)
   Genes: 563193.3.peg.1234

50. Nucleoside-Diphosphate Kinase (ATP:GDP), EC 2.7.4.6
   ATP + GDP <=> ADP + GTP  (cytosol)
   Genes: 563193.3.peg.2672

51. Nucleoside-Diphosphate Kinase (ATP:UDP), EC 2.7.4.6
   ATP + UDP <=> ADP + UTP  (cytosol)
   Genes: 563193.3.peg.2672

52. CTP Synthase (NH3), EC 6.3.4.2
   ATP + Ammonium + UTP => ADP + CTP + 2 proton + hydrogenphosphate  (cytosol)
   Genes: 563193.3.peg.2619

53. UTPcytidine 5-phosphotransferase
   Cytidine + UTP => CMP + proton + UDP  (cytosol)
   Genes: 563193.3.peg.1055 or 563193.3.peg.1527

54. ribonucleoside-triphosphate reductase (UTP), EC 1.17.4.2
   Reduced thioredoxin + UTP => dUTP + Water + Oxidized thioredoxin  (cytosol)
   Genes: 563193.3.peg.240

55. Uridine triphosphate:AMP phosphotransferase
   AMP + UTP <=> ADP + UDP  (cytosol)
   Genes: 563193.3.peg.3277

56. 5-Nucleotidase (dAMP), EC 3.1.3.5, 3.1.3.89
   dAMP(2-) + Water => 2-deoxyadenosine + hydrogenphosphate  (cytosol)
   Genes: 563193.3.peg.2183 or 563193.3.peg.3409

57. 5-Nucleotidase (AMP), EC 3.1.3.5
   AMP + Water => Adenosine + hydrogenphosphate  (cytosol)
   Genes: 563193.3.peg.2183 or 563193.3.peg.3409

58. 5-Nucleotidase (dGMP), EC 3.1.3.5, 3.1.3.89
   dGMP + Water => Deoxyguanosine + hydrogenphosphate  (cytosol)
   Genes: 563193.3.peg.2183 or 563193.3.peg.3409

59. guanosine-3,5-bis(diphosphate) 3-diphosphatase, EC 3.1.7.2
   Water + Guanosine 3,5-bis(diphosphate) => GDP + Diphosphate  (cytosol)
   Genes: 563193.3.peg.3507

60. ribonucleoside-triphosphate reductase (ATP), EC 1.17.4.2
   ATP + Reduced thioredoxin => dATP + Water + Oxidized thioredoxin  (cytosol)
   Genes: 563193.3.peg.240

61. ribonucleoside-triphosphate reductase (GTP), EC 1.17.4.2
   GTP + Reduced thioredoxin => dGTP + Water + Oxidized thioredoxin  (cytosol)
   Genes: 563193.3.peg.240

62. Sulfate Adenylyltransferase, EC 2.7.7.4
   ATP + proton + sulfate => 5-adenylyl sulfate(2-) + Diphosphate  (cytosol)
   Genes: 563193.3.peg.1508 and 563193.3.peg.1509

63. Adenylyl-Sulfate Kinase, EC 2.7.1.25
   5-adenylyl sulfate(2-) + ATP => ADP + proton + Phosphoadenosine phosphosulfate  (cytosol)
   Genes: 563193.3.peg.1507

64. Thymidine Kinase (ATP:Thymidine), EC 2.7.1.145, 2.7.1.21
   ATP + Thymidine => ADP + dTMP + proton  (cytosol)
   Genes: 563193.3.peg.1462

65. UMP Kinase, EC 2.7.4.14, 2.7.4.22, 2.7.4.4
   ATP + UMP <=> ADP + UDP  (cytosol)
   Genes: 563193.3.peg.188

66. ITPcytidine 5-phosphotransferase
   Cytidine + ITP(3-) => CMP + proton + IDP(3-)  (cytosol)
   Genes: 563193.3.peg.1278 or 563193.3.peg.596

67. Nucleoside-Diphosphate Kinase (ATP:IDP), EC 2.7.4.6
   ATP + IDP(3-) <=> ADP + ITP(3-)  (cytosol)
   Genes: 563193.3.peg.2672

Subsystem: Nucleotide interconversion